One subsystem of AGORA2 Clostridium perfringens str 13, a genome-scale metabolic model of Clostridium perfringens str 13, version 2.01: 175 reactions and 4 genes.

1. 1-hydroxy S-ibuprofen beta-glucuronidase
   1-hydroxy S-ibuprofen-glucuronide + H2O => 1-hydroxy S-ibuprofen + D-glucuronate + H+  (cytosol)
   Genes: 195102.6.205_56.peg

2. 1-OH-midazolam-glucuronide beta-glucuronidase
   1-OH-midazolam-glucuronide + H2O => 1-OH-midazolam + D-glucuronate  (cytosol)
   Genes: 195102.6.205_56.peg

3. 2-hydroxy-atorvastatin-acyl-glucuronide beta-glucuronidase
   2-hydroxy-atorvastatin-acyl-glucuronide + H2O => 2-hydroxy-atorvastatin-acid / ortho-hydroxy-atorvastatin acid + D-glucuronate + H+  (cytosol)
   Genes: 195102.6.205_56.peg

4. 2-hydroxy-atorvastatin-lactone-glucuronide beta-glucuronidase
   2-hydroxy-atorvastatin-lactone-glucuronide + H2O => 2-hydroxy-atorvastatin-lactone / ortho-hydroxy-atorvastatin lactone + D-glucuronate  (cytosol)
   Genes: 195102.6.205_56.peg

5. 2-hydroxy-S-ibuprofen beta-glucuronidase
   2-hydroxy S-ibuprofen-glucuronide + H2O => 2-hydroxy-S-ibuprofen + D-glucuronate + H+  (cytosol)
   Genes: 195102.6.205_56.peg

6. 2-Hydroxy Carbamazepine Glucuronide beta-glucuronidase
   2-Hydroxy Carbamazepine Glucuronide + H2O => 2-Hydroxycarbamazepine + D-glucuronate  (cytosol)
   Genes: 195102.6.205_56.peg

7. 2-Hydroxymetronidazole Glucuronide beta-glucuronidase
   2-Hydroxymetronidazole Glucuronide + H2O => 2-Hydroxymetronidazole + D-glucuronate  (cytosol)
   Genes: 195102.6.205_56.peg

8. 3-hydroxy S-ibuprofen beta-glucuronidase
   3-hydroxy S-ibuprofen-glucuronide + H2O => 3-hydroxy S-ibuprofen + D-glucuronate + H+  (cytosol)
   Genes: 195102.6.205_56.peg

9. 3-Hydroxy Carbamazepine Glucuronide beta-glucuronidase
   3-Hydroxy Carbamazepine Glucuronide + H2O => 3-Hydroxycarbamazepine + D-glucuronate  (cytosol)
   Genes: 195102.6.205_56.peg

10. 3-Hydroxydesloratadine Glucuronide beta-glucuronidase
   3-Hydroxydesloratadine Glucuronide + H2O => 3-Hydroxydesloratadine + D-glucuronate  (cytosol)
   Genes: 195102.6.205_56.peg

11. 3-Hydroxy N-Desethylamiodarone Glucuronide (3-Hydroxy_MDEA_Glc) (M15) beta-glucuronidase
   3-Hydroxy N-Desethylamiodarone Glucuronide (3-Hydroxy_MDEA_Glc) (M15) + H2O => 3-Hydroxy N-Desethylamiodarone (3-Hydroxy_MDEA) (M8) + D-glucuronate  (cytosol)
   Genes: 195102.6.205_56.peg

12. 3-Hydroxymorphinan O-Glucuronide beta-glucuronidase
   3-Hydroxymorphinan O-Glucuronide + H2O => 3-Hydroxymorphinan + D-glucuronate  (cytosol)
   Genes: 195102.6.205_56.peg

13. 4-Dehydroxytempol 1-O-Glucuronide beta-glucuronidase
   4-Dehydroxytempol 1-O-Glucuronide + H2O => 4-Dehydroxytempol + D-glucuronate + H+  (cytosol)
   Genes: 195102.6.205_56.peg

14. 4-OH-midazolam-glucuronide beta-glucuronidase
   4-OH-midazolam-glucuronide + H2O => 4-OH-midazolam + D-glucuronate  (cytosol)
   Genes: 195102.6.205_56.peg

15. 4-Hydroxydiclofenac Glucuronide beta-glucuronidase
   4-Hydroxydiclofenac Glucuronide + H2O => 4-Hydroxydiclofenac + D-glucuronate + H+  (cytosol)
   Genes: 195102.6.205_56.peg

16. 4-Hydroxybenzyl Ketoprofen Glucuronide beta-glucuronidase
   4-Hydroxybenzyl Ketoprofen Glucuronide + H2O => 4-Hydroxybenzyl Ketoprofen + D-glucuronate + H+  (cytosol)
   Genes: 195102.6.205_56.peg

17. 4-Hydroxy Levamisole Glucuronide beta-glucuronidase
   4-Hydroxy Levamisole Glucuronide + H2O => 4-Hydroxy Levamisole (M1) + D-glucuronate  (cytosol)
   Genes: 195102.6.205_56.peg

18. 4-Hydroxymethamphetamine Glucuronide beta-glucuronidase
   4-Hydroxymethamphetamine Glucuronide + H2O => 4-Hydroxymethamphetamine + D-glucuronate + H+  (cytosol)
   Genes: 195102.6.205_56.peg

19. 4-Hydroxypropranolol Glucuronide beta-glucuronidase
   4-Hydroxypropranolol Glucuronide + H2O => 4-Hydroxypropanolol + D-glucuronate  (cytosol)
   Genes: 195102.6.205_56.peg

20. 4-Hydroxy Triazolam Glucuronide beta-glucuronidase
   4-Hydroxy Triazolam Glucuronide + H2O => 4-Hydroxytriazolam + D-glucuronate  (cytosol)
   Genes: 195102.6.205_56.peg

21. 4-Hydroxyvoriconazole Glucuronide beta-glucuronidase
   4-Hydroxyvoriconazole Glucuronide + H2O => 4-Hydroxyvoriconazole + D-glucuronate + H+  (cytosol)
   Genes: 195102.6.205_56.peg

22. 5-hydroxy-fluvastatin-glucuronide beta-glucuronidase
   5-hydroxy-fluvastatin-glucuronide + H2O => 5-hydroxy-fluvastatin + D-glucuronate  (cytosol)
   Genes: 195102.6.205_56.peg

23. 5-Hydroxy-Sulfapyridine-O-Glucuronide beta-glucuronidase
   5-Hydroxy-Sulfapyridine-O-Glucuronide + H2O => 5-Hydroxy-Sulfapyridine + D-glucuronate + H+  (cytosol)
   Genes: 195102.6.205_56.peg

24. 6-beta-OH-gliclazide-glucuronide beta-glucuronidase
   6-beta-OH-gliclazide-glucuronide + H2O => 6-beta-OH-gliclazide + D-glucuronate  (cytosol)
   Genes: 195102.6.205_56.peg

25. 6-hydroxy-fluvastatin-glucuronide beta-glucuronidase
   6-hydroxy-fluvastatin-glucuronide + H2O => 6-hydroxy-fluvastatin + D-glucuronate  (cytosol)
   Genes: 195102.6.205_56.peg

26. 7-beta-OH-gliclazide beta-glucuronidase
   7-beta-OH-gliclazide-glucuronide + H2O => 7-beta-OH-gliclazide + D-glucuronate  (cytosol)
   Genes: 195102.6.205_56.peg

27. 7-hydroxy-Efavirenz Glucuronide beta-glucuronidase
   7-hydroxy-Efavirenz Glucuronide + H2O => 7-hydroxy-Efavirenz + D-glucuronate + H+  (cytosol)
   Genes: 195102.6.205_56.peg

28. 8 14-Dihydroxyefavirenz Glucuronide beta-glucuronidase
   8,14-Dihydroxyefavirenz Glucuronide + H2O => 8,14-Dihydroxyefavirenz + D-glucuronate + H+  (cytosol)
   Genes: 195102.6.205_56.peg

29. 8-hydroxy-Efavirenz Glucuronide beta-glucuronidase
   8-hydroxy-Efavirenz Glucuronide + H2O => 8-hydroxy-Efavirenz + D-glucuronate + H+  (cytosol)
   Genes: 195102.6.205_56.peg

30. Acetaminophen glucuronide beta-glucuronidase
   Acetaminophen glucuronide + H2O => acetaminophen/ paracetamol + D-glucuronate  (cytosol)
   Genes: 195102.6.205_56.peg

31. Acetaminophen Glucuronide beta-glucuronidase
   Acetaminophen Glucuronide + H2O => acetaminophen/ paracetamol + D-glucuronate  (cytosol)
   Genes: 195102.6.205_56.peg

32. Acetyl 4-Aminobenzoylglycine Glucuronide beta-glucuronidase
   Acetyl 4-Aminobenzoylglycine Glucuronide + H2O => Acetyl 4-Aminobenzoylglycine + D-glucuronate  (cytosol)
   Genes: 195102.6.205_56.peg

33. 4-Hydroxyalprazolam Glucuronide beta-glucuronidase
   4-Hydroxyalprazolam Glucuronide + H2O => 4-Hydroxyalprazolam + D-glucuronate  (cytosol)
   Genes: 195102.6.205_56.peg

34. Alpha-Hydroxyalprazolam Glucuronide beta-glucuronidase
   Alpha-Hydroxyalprazolam Glucuronide + H2O => Alpha-Hydroxyalprazolam + D-glucuronate  (cytosol)
   Genes: 195102.6.205_56.peg

35. Desmethylalfentanil Glucuronide (AM14 Glucuronide) beta-glucuronidase
   Desmethylalfentanil Glucuronide (AM14 Glucuronide) + H2O => Desmethylalfentanil (AM14) + D-glucuronate + H+  (cytosol)
   Genes: 195102.6.205_56.peg

36. AM1c-glucuronide (cyclosporine) beta-glucuronidase
   AM1c-glucuronide (cyclosporine) + H2O => AM1c (cyclosporine) + D-glucuronate  (cytosol)
   Genes: 195102.6.205_56.peg

37. N-(4-Hydroxyphenyl)Propanamide Glucuronide (AM5 Glucuronide) beta-glucuronidase
   N-(4-Hydroxyphenyl)Propanamide Glucuronide (AM5 Glucuronide) + H2O => N-(4-Hydroxyphenyl)Propanamide (AM5) + D-glucuronate + H+  (cytosol)
   Genes: 195102.6.205_56.peg

38. Desmethylnoralfentanil Glucuronide (AM6 Glucuronide) beta-glucuronidase
   Desmethylnoralfentanil Glucuronide (AM6 Glucuronide) + H2O => Desmethylnoralfentanil (AM6) + D-glucuronate + H+  (cytosol)
   Genes: 195102.6.205_56.peg

39. Carboxylamiodarone Glucuronide (M19) beta-glucuronidase
   Carboxylamiodarone Glucuronide (M19) + H2O => Carboxylamiodarone (M12) + D-glucuronate + H+  (cytosol)
   Genes: 195102.6.205_56.peg

40. Amiodarone Glucuronide (M16) beta-glucuronidase
   Amiodarone Glucuronide (M16) + H2O => Amiodarone + D-glucuronate + H+  (cytosol)
   Genes: 195102.6.205_56.peg

41. Amantadine M6 Glucuronide beta-glucuronidase
   Amantadine M6 Glucuronide + H2O => Oxidation Product Of M3 M6 + D-glucuronate  (cytosol)
   Genes: 195102.6.205_56.peg

42. 4-Aminobenzoylglycine Glucuronide beta-glucuronidase
   4-Aminobenzoylglycine Glucuronide + H2O => 4-Aminobenzoylglycine + D-glucuronate  (cytosol)
   Genes: 195102.6.205_56.peg

43. atorvastatin-acyl-glucuronide / G2 beta-glucuronidase
   atorvastatin-acyl-glucuronide / G2 => atorvastatin-lactone + D-glucuronate  (cytosol)
   Genes: 195102.6.205_56.peg

44. atorvastatin-ether-glucuronide -G1 beta-glucuronidase
   atorvastatin-ether-glucuronide -G1 + 2 H2O => atorvastatin-acid + 2 D-glucuronate  (cytosol)
   Genes: 195102.6.205_56.peg

45. atorvastatin-lactone-ether-glucuronide / G3 beta-glucuronidase
   atorvastatin-lactone-ether-glucuronide / G3 + H2O => atorvastatin-lactone + D-glucuronate  (cytosol)
   Genes: 195102.6.205_56.peg

46. Bis-(P-Hydroxy-Phenyl)-Pyridyl-2-Methane Glucuronide beta-glucuronidase
   Bis-(P-Hydroxy-Phenyl)-Pyridyl-2-Methane Glucuronide + H2O => (Bis-(P-Hydroxyphenyl)-Pyridyl-2-Methane + D-glucuronate + H+  (cytosol)
   Genes: 195102.6.205_56.peg

47. BILR M10 beta-glucuronidase
   BILR M10 + H2O => BILR 355 + D-glucuronate + H+  (cytosol)
   Genes: 195102.6.205_56.peg

48. BILR M12 beta-glucuronidase
   BILR M12 + H2O => BILR M7 + D-glucuronate + H+  (cytosol)
   Genes: 195102.6.205_56.peg

49. BILR M15 beta-glucuronidase
   BILR M15 + H2O => BILR M14 + D-glucuronate + H+  (cytosol)
   Genes: 195102.6.205_56.peg

50. BILR M16 beta-glucuronidase
   BILR M16 + H2O => BILR 355 + D-glucuronate + H+  (cytosol)
   Genes: 195102.6.205_56.peg

51. Bosentan Glucuronide beta-glucuronidase
   Bosentan Glucuronide + H2O => Bosentan + D-glucuronate + H+  (cytosol)
   Genes: 195102.6.205_56.peg

52. Benzoic Acid Glucuronide beta-glucuronidase
   Benzoic Acid Glucuronide + H2O => benzoate + D-glucuronate + H+  (cytosol)
   Genes: 195102.6.205_56.peg

53. S-carboxy ibuprofen beta-glucuronidase
   S-carboxy ibuprofen glucuronide + H2O => S-carboxy ibuprofen + D-glucuronate + H+  (cytosol)
   Genes: 195102.6.205_56.peg

54. Carbamazepine Glucuronide beta-glucuronidase
   Carbamazepine Glucuronide + H2O => Carbamazepine + D-glucuronate  (cytosol)
   Genes: 195102.6.205_56.peg

55. CD6168 Glucuronide beta-glucuronidase
   CD6168 Glucuronide + H2O => CD6168 + D-glucuronate + 2 H+  (cytosol)
   Genes: 195102.6.205_56.peg

56. Chloramphenicol 3-Glucuronide beta-glucuronidase
   Chloramphenicol 3-Glucuronide + H2O => Chloramphenicol + D-glucuronate  (cytosol)
   Genes: 195102.6.205_56.peg

57. Chloramphenicol Microbiota nitroreduction
   Chloramphenicol + H+ + NADPH <=> H2O + NADP+ + Nitrosochloramphenicol  (cytosol)
   Genes: 195102.6.240.peg

58. Carboxycelecoxib Glucuronide beta-glucuronidase
   Carboxycelecoxib Glucuronide + H2O => Carboxycelecoxib + D-glucuronate + H+  (cytosol)
   Genes: 195102.6.205_56.peg

59. Celecoxib Glucuronide beta-glucuronidase
   Celecoxib Glucuronide + H2O => Celecoxib + D-glucuronate  (cytosol)
   Genes: 195102.6.205_56.peg

60. Clopidogrel Acyl-Beta-D-Glucuronide beta-glucuronidase
   Clopidogrel Acyl-Beta-D-Glucuronide + H2O => Clopidogrel Carboxylic Acid + D-glucuronate  (cytosol)
   Genes: 195102.6.205_56.peg

61. cerivastatin-M1-glucuronide beta-glucuronidase
   cerivastatin-M1-glucuronide + H2O => cerivastatin-M1 + D-glucuronate  (cytosol)
   Genes: 195102.6.205_56.peg

62. cerivastatin-M23-glucuronide beta-glucuronidase
   cerivastatin-M23-glucuronide + H2O => cerivastatin-M23 + D-glucuronate  (cytosol)
   Genes: 195102.6.205_56.peg

63. Clonazepam Microbiota nitroreduction
   Clonazepam + 3 H+ + 3 NADPH <=> 7-Aminoclonazepam + 2 H2O + 3 NADP+  (cytosol)
   Genes: 195102.6.240.peg

64. Deaminated Amiodarone Glucuronide (M14) beta-glucuronidase
   Deaminated Amiodarone Glucuronide (M14) + H2O => Deaminated Amiodarone (M5) + D-glucuronate  (cytosol)
   Genes: 195102.6.205_56.peg

65. Diclofenac Acyl Glucuronide beta-glucuronidase
   Diclofenac Acyl Glucuronide + H2O => Diclofenac + D-glucuronate + H+  (cytosol)
   Genes: 195102.6.205_56.peg

66. Di-N-Desethylamiodarone Glucuronide Conjugate (DDEA_Glc) beta-glucuronidase
   Di-N-Desethylamiodarone Glucuronide Conjugate (DDEA_Glc) + H2O => Di-N-Desethylamiodarone (DDEA) + D-glucuronate  (cytosol)
   Genes: 195102.6.205_56.peg

67. Desmethylastemozole Glucuronide beta-glucuronidase
   Desmethylastemozole Glucuronide + H2O => Desmethylastemizole + D-glucuronate  (cytosol)
   Genes: 195102.6.205_56.peg

68. Cytidine Deaminase (Gemcitabine)
   Gemcitabine + H2O + H+ => 2,2-Difluorodeoxyuridine + Ammonium  (cytosol)
   Genes: 195102.6.2090.peg

69. Digoxin 16-Glucuronide beta-glucuronidase
   Digoxin 16-Glucuronide + H2O => Digoxin + D-glucuronate + H+  (cytosol)
   Genes: 195102.6.205_56.peg

70. Deleobuvir Glucuronide beta-glucuronidase
   Deleobuvir Glucuronide + H2O => Deleobuvir + D-glucuronate + 2 H+  (cytosol)
   Genes: 195102.6.205_56.peg

71. Donepezil Metabolite M11 beta-glucuronidase
   Donepezil Metabolite M11 + H2O => 6-O-Desmethyldonepezil + D-glucuronate  (cytosol)
   Genes: 195102.6.205_56.peg

72. Donepezil Metabolite M12 beta-glucuronidase
   Donepezil Metabolite M12 + H2O => 5-O-Desmethyl Donepezil + D-glucuronate  (cytosol)
   Genes: 195102.6.205_56.peg

73. Donepezil Metabolite M13 beta-glucuronidase
   Donepezil Metabolite M13 + H2O => Donepezil Metabolite M9 + D-glucuronate  (cytosol)
   Genes: 195102.6.205_56.peg

74. Donepezil Metabolite M14 beta-glucuronidase
   Donepezil Metabolite M14 + H2O => Donepezil Metabolite M9 + D-glucuronate  (cytosol)
   Genes: 195102.6.205_56.peg

75. Etravarine Dihydroxylated Glucuronide beta-glucuronidase
   Etravarine Dihydroxylated Glucuronide + H2O => Etravarine Dihydroxylated (M4, M5, M6) + D-glucuronate + H+  (cytosol)
   Genes: 195102.6.205_56.peg

76. Dihydroxyvoriconazole Glucuronide beta-glucuronidase
   Dihydroxyvoriconazole Glucuronide + H2O => Dihydroxyvoriconazole + D-glucuronate + H+  (cytosol)
   Genes: 195102.6.205_56.peg

77. Dextrorphan O-Glucuronide beta-glucuronidase
   Dextrorphan O-Glucuronide + H2O => Dextrorphan + D-glucuronate + H+  (cytosol)
   Genes: 195102.6.205_56.peg

78. Efavirenz Glucuronide beta-glucuronidase
   Efavirenz Glucuronide + H2O => Efavirenz + D-glucuronate + H+  (cytosol)
   Genes: 195102.6.205_56.peg

79. Eltrombopag Glucuronide (M2) beta-glucuronidase
   Eltrombopag Glucuronide (M2) + H2O => Eltrombopag + D-glucuronate + H+  (cytosol)
   Genes: 195102.6.205_56.peg

80. Eltrombopag M4 (Glucuronide Conjugate) beta-glucuronidase
   Eltrombopag M4 (Glucuronide Conjugate) + H2O => D-glucuronate + H+ + Sb_Y (Intermediate Of M4)  (cytosol)
   Genes: 195102.6.205_56.peg

81. Estradiol-17-glucuronide beta-glucuronidase
   17beta-estradiol 3-glucosiduronic acid + H2O => Estradiol c + D-glucuronate + H+  (cytosol)
   Genes: 195102.6.205_56.peg

82. Estriol-16-glucuronide beta-glucuronidase
   16-Glucuronide-estriol + H2O => Estriol c + D-glucuronate + H+  (cytosol)
   Genes: 195102.6.205_56.peg

83. Estrone-3-glucuronide beta-glucuronidase
   estrone 3-glucosiduronic acid + H2O => Estrone cytosol + D-glucuronate + H+  (cytosol)
   Genes: 195102.6.205_56.peg

84. Ezetimibe Glucuronide beta-glucuronidase
   Ezetimibe Glucuronide + H2O => Ezetimibe + D-glucuronate  (cytosol)
   Genes: 195102.6.205_56.peg

85. Cytosine Deaminase (5-Fluorocytosine)
   5-Fluorocytosine + H2O + H+ => 5-Fluorouracil + Ammonium  (cytosol)
   Genes: 195102.6.817.peg

86. fluvstatin-glucuronide beta-glucuronidase
   fluvstatin-glucuronide + H2O => fluvastatin + D-glucuronate  (cytosol)
   Genes: 195102.6.205_56.peg

87. des-isopropyl-dihydro-fluvastatin-tetranor-glucuronide beta-glucuronidase
   des-isopropyl-dihydro-fluvastatin-tetranor-glucuronide + H2O => des-isopropyl-dihydro-fluvastatin-tetranor + D-glucuronate  (cytosol)
   Genes: 195102.6.205_56.peg

88. Galantamine Glucuronide beta-glucuronidase
   Galantamine Glucuronide + H2O => D-glucuronate + Galantamine  (cytosol)
   Genes: 195102.6.205_56.peg

89. Gemfibrozil 1-O-Beta-Glucuronide beta-glucuronidase
   Gemfibrozil 1-O-Beta-Glucuronide + H2O => D-glucuronate + Gemfibrozil + H+  (cytosol)
   Genes: 195102.6.205_56.peg

90. M3 Glucuronide beta-glucuronidase
   M3 Glucuronide + H2O => D-glucuronate + Gemfibrozil M3 (Benzoic Acid Metabolite) + H+  (cytosol)
   Genes: 195102.6.205_56.peg

91. M2 Glucuronide beta-glucuronidase
   M2 Glucuronide + H2O => D-glucuronate + Gemfibrozil M2 (Benzyl Alcohol Metabolite) + H+  (cytosol)
   Genes: 195102.6.205_56.peg

92. M1 Glucuronide beta-glucuronidase
   M1 Glucuronide + H2O => D-glucuronate + Gemfibrozil M1 (4-Ring Hydroxylated Metabolite) + H+  (cytosol)
   Genes: 195102.6.205_56.peg

93. glucuronide-thiomethyl-acetaminophen conjugate beta-glucuronidase
   glucuronide-thiomethyl-acetaminophen conjugate + H2O => D-glucuronate + thiomethyl-conjugate-acetaminophen  (cytosol)
   Genes: 195102.6.205_56.peg

94. Hesperetin 3 7-Diglucuronide beta-glucuronidase
   H2O + Hesperetin 3,7-Diglucuronide => D-glucuronate + Hesperetin 7-O-Glucuronide (Aglycone Of Hesperidin)  (cytosol)
   Genes: 195102.6.205_56.peg

95. Hesperetin 7-O-Glucuronide (Aglycone Of Hesperidin) beta-glucuronidase
   H2O + Hesperetin 7-O-Glucuronide (Aglycone Of Hesperidin) => D-glucuronate + Hesperetin  (cytosol)
   Genes: 195102.6.205_56.peg

96. Hesperetin 3 7-Diglucuronide beta-glucuronidase
   H2O + Hesperetin 3,7-Diglucuronide => D-glucuronate + Hesperetin 3-O-Glucuronide (Aglycone Of Hesperidin)  (cytosol)
   Genes: 195102.6.205_56.peg

97. Hesperetin 3-O-Glucuronide (Aglycone Of Hesperidin) beta-glucuronidase
   H2O + Hesperetin 3-O-Glucuronide (Aglycone Of Hesperidin) => D-glucuronate + Hesperetin  (cytosol)
   Genes: 195102.6.205_56.peg

98. Hesperetin 3-O-Glucuronide 7-Sulfate beta-glucuronidase
   H2O + Hesperetin 3-O-Glucuronide 7-Sulfate => D-glucuronate + H+ + Hesperetin 7-O-Sulfate  (cytosol)
   Genes: 195102.6.205_56.peg

99. Hesperetin 7-O-Glucuronide 3-Sulfate beta-glucuronidase
   H2O + Hesperetin 7-O-Glucuronide 3-Sulfate => D-glucuronate + H+ + Hesperetin 3-O-Sulfate  (cytosol)
   Genes: 195102.6.205_56.peg

100. ibuprofen acyl glucuronide beta-glucuronidase
   H2O + ibuprofen acyl glucuronide => D-glucuronate + H+ + ibuprofen-S  (cytosol)
   Genes: 195102.6.205_56.peg

101. Indomethacin Glucuronide beta-glucuronidase
   H2O + Indomethacin Glucuronide => D-glucuronate + H+ + Indomethacin  (cytosol)
   Genes: 195102.6.205_56.peg

102. Indanyl Glucuronide M1 beta-glucuronidase
   H2O + Indanyl Glucuronide M1 => D-glucuronate + H+ + Indinavir  (cytosol)
   Genes: 195102.6.205_56.peg

103. Isosorbide 5-Mononitrate 2-Beta-D-Glucuronide beta-glucuronidase
   H2O + Isosorbide 5-Mononitrate 2-Beta-D-Glucuronide => D-glucuronate + Isosorbide 5-Mononitrate  (cytosol)
   Genes: 195102.6.205_56.peg

104. Ketoprofen Glucuronide beta-glucuronidase
   H2O + Ketoprofen Glucuronide => D-glucuronate + H+ + Ketoprofen (2-(3-Benzoylphenyl)Propionic Acid)  (cytosol)
   Genes: 195102.6.205_56.peg

105. Losartan-N1-glucuronide beta-glucuronidase
   H2O + Losartan-N1-glucuronide => D-glucuronate + H+ + Losartan  (cytosol)
   Genes: 195102.6.205_56.peg

106. Losartan-M4 (glucuronide derivative) beta-glucuronidase
   H2O + Losartan-M4 (glucuronide derivative) => D-glucuronate + H+ + Losartan-E3174/ losartan-M6  (cytosol)
   Genes: 195102.6.205_56.peg

107. Losartan-N2-glucuronide / Losartan-M7 beta-glucuronidase
   H2O + Losartan-N2-glucuronide / Losartan-M7 => D-glucuronate + H+ + Losartan  (cytosol)
   Genes: 195102.6.205_56.peg

108. Midazolam-glucuronide beta-glucuronidase
   H2O + Midazolam-Glucuronide => D-glucuronate + H+ + Midazolam  (cytosol)
   Genes: 195102.6.205_56.peg

109. Midazolam Glucuronide beta-glucuronidase
   H2O + Midazolam Glucuronide => D-glucuronate + Midazolam  (cytosol)
   Genes: 195102.6.205_56.peg

110. Misonidazole Glucuronide beta-glucuronidase
   H2O + Misonidazole Glucuronide => D-glucuronate + Misonidazole  (cytosol)
   Genes: 195102.6.205_56.peg

111. Morphine 3-Glucuronide beta-glucuronidase
   H2O + Morphine 3-Glucuronide => D-glucuronate + H+ + Morphine  (cytosol)
   Genes: 195102.6.205_56.peg

112. Morphine 6-Glucuronide beta-glucuronidase
   H2O + Morphine 6-Glucuronide => D-glucuronate + H+ + Morphine  (cytosol)
   Genes: 195102.6.205_56.peg

113. Metronidazole Beta-D-Glucuronide beta-glucuronidase
   H2O + Metronidazole Beta-D-Glucuronide => D-glucuronate + Metronidazole  (cytosol)
   Genes: 195102.6.205_56.peg

114. Nisoldipine (M5) Glucuronide beta-glucuronidase
   H2O + Nisoldipine (M5) Glucuronide => D-glucuronate + H+ + Nisoldipine (M5)  (cytosol)
   Genes: 195102.6.205_56.peg

115. Norverapamil Glucuronide beta-glucuronidase
   H2O + H+ + Norverapamil Glucuronide => D-glucuronate + Norverapamil  (cytosol)
   Genes: 195102.6.205_56.peg

116. Nitrazepam Microbiota nitroreduction
   3 H+ + 3 NADPH + Nitrazepam, Benzalin, Neozepam <=> 7-Amino Nitrozepam + 2 H2O + 3 NADP+  (cytosol)
   Genes: 195102.6.240.peg

117. N-Hydroxylated Phenacetin Glucuronide beta-glucuronidase
   N-Hydroxylated Phenacetin Glucuronide + H2O => N-Hydroxylated Phenacetin + D-glucuronate  (cytosol)
   Genes: 195102.6.205_56.peg

118. O-Desmethylepigalantamine Glucuronide beta-glucuronidase
   H2O + O-Desmethylepigalantamine Glucuronide => D-glucuronate + O-Desmethylepigalantamine  (cytosol)
   Genes: 195102.6.205_56.peg

119. O-Desmethylgalantamine Glucuronide beta-glucuronidase
   H2O + O-Desmethylgalantamine Glucuronide => D-glucuronate + O-Desmethylgalantamine  (cytosol)
   Genes: 195102.6.205_56.peg

120. Etravarine Monohydroxylated Glucuronide (M7) beta-glucuronidase
   H2O + Etravarine Monohydroxylated Glucuronide (M7) => D-glucuronate + H+ + Etravarine Monohydroxylated (M1, M2, M3)  (cytosol)
   Genes: 195102.6.205_56.peg

121. Phenobarbital O-Glucuronide beta-glucuronidase
   H2O + Phenobarbital O-Glucuronide => D-glucuronate + P-Hydroxyphenobarbital  (cytosol)
   Genes: 195102.6.205_56.peg

122. 3-(3-Hydroxyphenyl)Propionate Glucuronide beta-glucuronidase
   H2O + 3-(3-Hydroxyphenyl)Propionate Glucuronide => D-glucuronate + p-hydroxyphenylpropionic acid  (cytosol)
   Genes: 195102.6.205_56.peg

123. Phenacetin Glucuronide beta-glucuronidase
   H2O + Phenacetin Glucuronide => N-Hydroxylated Phenacetin + D-glucuronate  (cytosol)
   Genes: 195102.6.205_56.peg

124. Probenecid Acyl Beta-D-Glucuronide beta-glucuronidase
   H2O + Probenecid Acyl Beta-D-Glucuronide => D-glucuronate + H+ + Probenecid  (cytosol)
   Genes: 195102.6.205_56.peg

125. Prontosil Glucuronide beta-glucuronidase
   H2O + Prontosil Glucuronide => D-glucuronate + Prontosil  (cytosol)
   Genes: 195102.6.205_56.peg

126. Propranolol Glucuronide beta-glucuronidase
   H2O + Propranolol Glucuronide => D-glucuronate + Propranolol  (cytosol)
   Genes: 195102.6.205_56.peg

127. Paroxetine Mii Glucuronide beta-glucuronidase
   H2O + Paroxetine Mii Glucuronide => D-glucuronate + H+ + Paroxetine Mii  (cytosol)
   Genes: 195102.6.205_56.peg

128. Paroxetine Mi Glucuronide beta-glucuronidase
   H2O + Paroxetine Mi Glucuronide => D-glucuronate + H+ + Paroxetine Mi  (cytosol)
   Genes: 195102.6.205_56.peg

129. pitavastatin-glucuronide beta-glucuronidase
   2 H2O + pitavastatin-glucuronide => 2 D-glucuronate + 2 H+ + pitavastatin  (cytosol)
   Genes: 195102.6.205_56.peg

130. pravastatin glucuronide beta-glucuronidase
   H2O + pravastatin glucuronide => D-glucuronate + pravastatin  (cytosol)
   Genes: 195102.6.205_56.peg

131. Lactam N-Glucuronide Of R406 beta-glucuronidase
   H2O + Lactam N-Glucuronide Of R406 => D-glucuronate + H+ + R406  (cytosol)
   Genes: 195102.6.205_56.peg

132. Glucuronide R529 beta-glucuronidase
   H2O + Glucuronide R529 => D-glucuronate + H+ + R529  (cytosol)
   Genes: 195102.6.205_56.peg

133. Regorafenib-glucuronide beta-glucuronidase
   H2O + regorafenib-N-ß-glucuronide => D-glucuronate + H+ + Regorafenib  (cytosol)
   Genes: 195102.6.205_56.peg

134. Repaglinide Acyl-Beta-D-Glucuronide beta-glucuronidase
   H2O + Repaglinide Acyl-Beta-D-Glucuronide => D-glucuronate + H+ + Repaglinide  (cytosol)
   Genes: 195102.6.205_56.peg

135. SKF 104557 Carbamyl Glucuronide beta-glucuronidase
   H2O + SKF 104557 Carbamyl Glucuronide => CO2 + D-glucuronate + H+ + SKF 104557 (N-Despropyl Ropinirole)  (cytosol)
   Genes: 195102.6.205_56.peg

136. SKF 96990 Glucuronide beta-glucuronidase
   H2O + SKF 96990 Glucuronide => D-glucuronate + SKF 96990  (cytosol)
   Genes: 195102.6.205_56.peg

137. SKF 89124 Glucuronide beta-glucuronidase
   H2O + SKF 89124 Glucuronide => D-glucuronate + Hydroxy Ropinirole  (cytosol)
   Genes: 195102.6.205_56.peg

138. rosuvastatin-glucuronide beta-glucuronidase
   2 H2O + rosuvastatin-glucuronide => 2 D-glucuronate + 2 H+ + rosuvastatin  (cytosol)
   Genes: 195102.6.205_56.peg

139. R-6-Hydroxywarfarin Glucuronate beta-glucuronidase
   R-6-Hydroxywarfarin Glucuronate + H2O => R-6-Hydroxywarfarin + D-glucuronate + 2 H+  (cytosol)
   Genes: 195102.6.205_56.peg

140. R-7-Hydroxy Warfarin Glucuronate beta-glucuronidase
   R-7-Hydroxy Warfarin Glucuronate + H2O => R-7-Hydroxywarfarin + D-glucuronate + 2 H+  (cytosol)
   Genes: 195102.6.205_56.peg

141. R-8-Hydroxywarfarin Glucuronate beta-glucuronidase
   R-8-Hydroxywarfarin Glucuronate + H2O => R-8-Hydroxywarfarin + D-glucuronate + 2 H+  (cytosol)
   Genes: 195102.6.205_56.peg

142. SCH 488128 beta-glucuronidase
   H2O + SCH 488128 => Ezetimibe + D-glucuronate  (cytosol)
   Genes: 195102.6.205_56.peg

143. SCH 57871 Glucuronide beta-glucuronidase
   H2O + SCH 57871 Glucuronide => D-glucuronate + SCH 57871  (cytosol)
   Genes: 195102.6.205_56.peg

144. Nw 1689 Acyl Glucuronide beta-glucuronidase
   H2O + Nw 1689 Acyl Glucuronide => D-glucuronate + H+ + Nw 1689 (N-Dealkylated Safinamide)  (cytosol)
   Genes: 195102.6.205_56.peg

145. Sulfathiazole Glucuronide beta-glucuronidase
   H2O + Sulfathiazole Glucuronide => D-glucuronate + Sulfathiazole  (cytosol)
   Genes: 195102.6.205_56.peg

146. simvastatin-acyl-glucuronide beta-glucuronidase
   H2O + simvastatin-acyl-glucuronide => D-glucuronate + H+ + simvastatin dihydroxy acid form  (cytosol)
   Genes: 195102.6.205_56.peg

147. 2-Sulfamoylacetylphenol Glucuronide beta-glucuronidase
   H2O + 2-Sulfamoylacetylphenol Glucuronide => D-glucuronate + H+ + 2-Sulfamoylacetylphenol  (cytosol)
   Genes: 195102.6.205_56.peg

148. SN38 glucuronide beta-glucuronidase
   H2O + SN38 glucuronide => D-glucuronate + H+ + SN-38  (cytosol)
   Genes: 195102.6.205_56.peg

149. Sulfinpyrazone Glucuronide beta-glucuronidase
   H2O + Sulfinpyrazone Glucuronide => D-glucuronate + Sulfinpyrazone  (cytosol)
   Genes: 195102.6.205_56.peg

150. Sulfinpyrazone Sulfone Glucuronide beta-glucuronidase
   H2O + Sulfinpyrazone Sulfone Glucuronide => D-glucuronate + Sulfinpyrazone Sulfone  (cytosol)
   Genes: 195102.6.205_56.peg

151. Sitagliptin M3 (Ether Glucuronide Conjugate Of A Hydroxylated Derivative) beta-glucuronidase
   H2O + Sitagliptin M3 (Ether Glucuronide Conjugate Of A Hydroxylated Derivative) => D-glucuronate + Sitagliptin  (cytosol)
   Genes: 195102.6.205_56.peg

152. Sitagliptin M4 (N-Carbomyl Glucuronide Conjugate) beta-glucuronidase
   H2O + H+ + Sitagliptin M4 (N-Carbomyl Glucuronide Conjugate) => CO2 + D-glucuronate + Sitagliptin  (cytosol)
   Genes: 195102.6.205_56.peg

153. S-4-Hydroxywarfarin Glucuronate beta-glucuronidase
   S-4-Hydroxywarfarin Glucuronate + H2O => S-4-Hydroxywarfarin + D-glucuronate + 2 H+  (cytosol)
   Genes: 195102.6.205_56.peg

154. S-6-Hydroxywarfarin Glucuronate beta-glucuronidase
   S-6-Hydroxywarfarin Glucuronate + H2O => S-6-Hydroxywarfarin + D-glucuronate + 2 H+  (cytosol)
   Genes: 195102.6.205_56.peg

155. N-(2-Methyl-3-Chlorophenyl)-Anthranilic Acid beta-glucuronidase
   H2O + N-(2-Methyl-3-Chlorophenyl)-Anthranilic Acid => D-glucuronate + H+ + Tolfenamic Acid  (cytosol)
   Genes: 195102.6.205_56.peg

156. Troglitazone Glucuronide beta-glucuronidase
   H2O + Troglitazone Glucuronide => D-glucuronate + Troglitazone  (cytosol)
   Genes: 195102.6.205_56.peg

157. N-(2-Hydroxymethyl-3-Chlorophenyl)-Anthranilic Acid beta-glucuronidase
   H2O + N-(2-Hydroxymethyl-3-Chlorophenyl)-Anthranilic Acid => D-glucuronate + H+ + Tolfenamic Acid 2  (cytosol)
   Genes: 195102.6.205_56.peg

158. N-(2-Hydroxymethyl-3-Chloro-4-Hydroxyphenyl)-Anthranilic Acid beta-glucuronidase
   H2O + N-(2-Hydroxymethyl-3-Chloro-4-Hydroxyphenyl)-Anthranilic Acid => D-glucuronate + H+ + Tolfenamic Acid 2A  (cytosol)
   Genes: 195102.6.205_56.peg

159. N-(2-Formyl-3-Chlorophenyl) Anthranilic Acid beta-glucuronidase
   H2O + N-(2-Formyl-3-Chlorophenyl) Anthranilic Acid => D-glucuronate + H+ + Tolfenamic Acid 3  (cytosol)
   Genes: 195102.6.205_56.peg

160. Tolfenamic Acid M4A beta-glucuronidase
   H2O + Tolfenamic Acid M4A => D-glucuronate + H+ + Tolfenamic Acid 1A  (cytosol)
   Genes: 195102.6.205_56.peg

161. N-(2-Methyl-3- Chloro-4-Hydroxyphenyl)-Anthranilic Acid beta-glucuronidase
   H2O + N-(2-Methyl-3- Chloro-4-Hydroxyphenyl)-Anthranilic Acid => D-glucuronate + H+ + Tolfenamic Acid 1A  (cytosol)
   Genes: 195102.6.205_56.peg

162. Tolfenamic Acid M5A beta-glucuronidase
   H2O + Tolfenamic Acid M5A => D-glucuronate + Tolfenamic Acid 1B  (cytosol)
   Genes: 195102.6.205_56.peg

163. Tolfenamic Acid M5B beta-glucuronidase
   H2O + Tolfenamic Acid M5B => D-glucuronate + N-(2-Methyl-3-Chloro-5-Hydroxyphenyl)-Anthranilic Acid  (cytosol)
   Genes: 195102.6.205_56.peg

164. N-(2-Methyl-3-Chloro-5-Hydroxyphenyl)-Anthranilic Acid beta-glucuronidase
   H2O + N-(2-Methyl-3-Chloro-5-Hydroxyphenyl)-Anthranilic Acid => D-glucuronate + H+ + Tolfenamic Acid 1B  (cytosol)
   Genes: 195102.6.205_56.peg

165. N-(2-Carboxy-3-Chlorophenyl)-Anthranilic Acid beta-glucuronidase
   H2O + N-(2-Carboxy-3-Chlorophenyl)-Anthranilic Acid => D-glucuronate + H+ + Tolfenamic Acid 4  (cytosol)
   Genes: 195102.6.205_56.peg

166. N-(2-Methyl-3-Chloro-4-Metoxyphenyl)-Anthranilic Acid beta-glucuronidase
   H2O + N-(2-Methyl-3-Chloro-4-Metoxyphenyl)-Anthranilic Acid => D-glucuronate + H+ + Tolfenamic Acid 1X  (cytosol)
   Genes: 195102.6.205_56.peg

167. Telmisartan Glucuronide beta-glucuronidase
   H2O + Telmisartan Glucuronide => D-glucuronate + H+ + Telmisartan  (cytosol)
   Genes: 195102.6.205_56.peg

168. Tolcapone N-Acetyl Amino Glucuronide beta-glucuronidase
   H2O + Tolcapone N-Acetyl Amino Glucuronide => D-glucuronate + Tolcapone N-Acetyl Amino Metabolite  (cytosol)
   Genes: 195102.6.205_56.peg

169. Tolcapone Amine Glucuronide beta-glucuronidase
   H2O + Tolcapone Amine Glucuronide => D-glucuronate + Tolcapone Amine Derivative  (cytosol)
   Genes: 195102.6.205_56.peg

170. Tolcapone 3-Beta-D-Glucuronide beta-glucuronidase
   H2O + Tolcapone 3-Beta-D-Glucuronide => D-glucuronate + Tolcapone  (cytosol)
   Genes: 195102.6.205_56.peg

171. Tempol 1-O-Glucuronide And 4-O-Glucoside beta-glucuronidase
   H2O + Tempol 1-O-Glucuronide And 4-O-Glucoside => D-glucuronate + H+ + Tempol 4-O-Glucoside  (cytosol)
   Genes: 195102.6.205_56.peg

172. Tempol 4-O-Glucuronide beta-glucuronidase
   H2O + Tempol 4-O-Glucuronide => D-glucuronate + H+ + Tempol Hydroxylamine  (cytosol)
   Genes: 195102.6.205_56.peg

173. thiomethyl-sulphoxide-acetaminophen-glucuronide beta-glucuronidase
   H2O + thiomethyl-sulphoxide-acetaminophen-glucuronide => D-glucuronate + thiomethyl-sulphoxide-conjugate-acetaminophen  (cytosol)
   Genes: 195102.6.205_56.peg

174. Eltrombopag M3 (Glucuronide Conjugate) beta-glucuronidase
   2 S-Adenosyl-L-homocysteine + Eltrombopag M3 (Glucuronide Conjugate) + 4 H+ + 2 NADH => 2 S-Adenosyl-L-methionine + D-glucuronate + 2 NAD+ + Sb-611855 (Intermediate Of M3)  (cytosol)
   Genes: 195102.6.205_56.peg

175. glucuronide-conjugate of 3-methoxy-acetaminophen beta-glucuronidase
   S-Adenosyl-L-methionine + glucuronide-conjugate of 3-methoxy-acetaminophen + H2O => 3-methoxy-acetaminophen + S-Adenosyl-L-homocysteine + D-glucuronate + H+  (cytosol)
   Genes: 195102.6.205_56.peg

Subsystem: Drug metabolism